One subsystem of AGORA2 Enterococcus faecium LCT EF258, a genome-scale metabolic model of Enterococcus faecium LCT EF258, version 2.01: 11 reactions and 17 genes.

- Amide + H2O ⇌ R total + Ammonium in the cytosol. Amide hydrolase, encoded by D449_RS0101665 or (D449_RS0100730 or WP_002287105.1).
- L-arginine + Glyceraldehyde 3-phosphate ⇌ H+ + L-N2-(2-Carboxyethyl)arginine + phosphate in the cytosol. D-Glyceraldehyde 3-phosphate phosphatase, encoded by WP_002308580.1 or D449_RS0112865 or D449_RS0101575 or WP_002335509.1.
- CO2 + H2O ⇌ H+ + Bicarbonate in the cytosol. Carboxylic Acid Dissociation (EC 4.2.1.1), encoded by WP_002335704.1.
- 2-Hydroxymethylnaphthalene + NAD+ ⇌ 2-Naphthaldehyde + H+ + NADH in the cytosol. alcohol:NAD+ oxidoreductase, encoded by WP_002293412.1 or D449_RS0110580 or WP_002292500.1 or D449_RS0104385.
- 1-Hydroxymethylnaphthalene + NAD+ ⇌ 1-Naphthaldehyde + H+ + NADH in the cytosol. alcohol:NAD+ oxidoreductase, encoded by D449_RS0104385 or WP_002292500.1 or D449_RS0110580 or WP_002293412.1.
- Primary alcohol + NAD+ ⇌ Aldehyde + H+ + NADH in the cytosol. primary_alcohol:NAD+ oxidoreductase, encoded by D449_RS0104385 or D449_RS0110580 or WP_002293412.1 or WP_002292500.1.
- [Acetyl-CoA carboxylase] phosphate + H2O ⇌ [Acetyl-CoA carboxylase] + H+ + phosphate in the cytosol. [Acetyl-CoA carboxylase] phosphate phosphohydrolase, encoded by WP_002290531.1.
- Hydrogen peroxide + methanol → formaldehyde + 2 H2O in the cytosol. Peroxidase (Multiple Substrates) (EC 1.11.1.21, 1.11.1.6, 1.11.1.7), encoded by D449_RS0102855.
- Secondary alcohol + NAD+ ⇌ H+ + Ketone + NADH in the cytosol. Secondary_alcohol:NAD+ oxidoreductase, encoded by D449_RS0110580 or WP_002293412.1 or WP_002292500.1 or D449_RS0104385.
- D-tagatofuranose 6-phosphate(2-) + CTP ⇌ D-tagatofuranose 1,6-bisphosphate(4-) + CDP + H+ in the cytosol. CTP:D-Tagatose 6-Phosphate 1-Phosphotransferase, encoded by D449_RS0103120 or D449_RS0104275 or D449_RS0102405.
- D-tagatofuranose 6-phosphate(2-) + ITP(3-) ⇌ D-tagatofuranose 1,6-bisphosphate(4-) + H+ + IDP(3-) in the cytosol. ITP:D-Tagatose 6-Phosphate 1-Phosphotransferase, encoded by D449_RS0103120 or D449_RS0104275 or D449_RS0102405.

Subsystem: Miscellaneous